Clostridium_39 (cgj-tang/MAMBO_MCMC_run): Galactose metabolism
Organism: Clostridium ljungdahlii
5 reactions and 8 genes.
The model file names no subsystems; reactions are grouped by the subsystem or pathway that their identifiers have in BiGG, VMH, KEGG or MetaCyc, so a group may be only a fragment of its pathway.

1. UDPglucose 4-epimerase, EC 5.1.3.2
   UDP-glucose ⇌ UDP-galactose  (cytosol_0)
   Genes: (fig|1538.8.peg.967) or (fig|1538.8.peg.2163)

2. UDP-D-galactopyranose furanomutase, EC 5.4.99.9
   UDP-galactose ⇌ UDP-D-galacto-1,4-furanose  (cytosol_0)
   Genes: fig|1538.8.peg.3399

3. D-Galactose 6-phosphate ketol-isomerase, EC 5.3.1.26
   6-Phospho-D-galactose ⇌ D-Tagatose 6-phosphate  (cytosol_0)
   Genes: fig|1538.8.peg.105

4. ATP:D-tagatose-6-phosphate 1-phosphotransferase, EC 2.7.1.11, 2.7.1.144, 2.7.1.56
   ATP + D-Tagatose 6-phosphate ⇌ ADP + H+ + D-Tagatose 1,6-biphosphate  (cytosol_0)
   Genes: (unknown gene and (fig|1538.8.peg.2050)) or ((fig|1538.8.peg.303) or (fig|1538.8.peg.2593))

5. 2 dehydro 3 deoxy D galactonate 6 phosphate D glyceraldehyde 3 phosphate lyase pyruvate forming, EC 4.1.2.21, 4.1.2.55
   2-Dehydro-3-deoxy-D-galactonate 6-phosphate ⇌ Pyruvate + Glyceraldehyde3-phosphate  (cytosol_0)
   Genes: fig|1538.8.peg.609

Genes: fig|1538.8.peg.2050, fig|1538.8.peg.303, fig|1538.8.peg.2593, fig|1538.8.peg.967, fig|1538.8.peg.2163, fig|1538.8.peg.3399, fig|1538.8.peg.105, fig|1538.8.peg.609